Cardiolipin Biosynthesis CL(20:3(11Z,14Z,17Z)/18:0/14:0/18:0) (SMP0238350)

Organism: Homo sapiens
Category: Metabolite Pathway / Metabolic

Reactions among these elements:
1. Dihydroxyacetone phosphate + NADH => Glycerol 3-phosphate + NAD; enzyme: Glycerol-3-phosphate dehydrogenase [NAD(+)], cytoplasmic (GPD1)

Proteins:
Glycerol-3-phosphate dehydrogenase [NAD(+)], cytoplasmic (GPD1, P21695); 1-Acyl-sn-glycerol-3-phosphate acyltransferase epsilon (AGPAT5, Q9NUQ2); Phosphatidate cytidylyltransferase 2 (CDS2, O95674); CDP-diacylglycerol--glycerol-3-phosphate 3-phosphatidyltransferase, mitochondrial (PGS1, Q32NB8); Phosphatidylglycerophosphatase and protein-tyrosine phosphatase 1 (PTPMT1, Q8WUK0); Cardiolipin synthase (CRLS1, Q9UJA2); Glycerol-3-phosphate acyltransferase

Genes in the diagram:
GPAM

Metabolites:
CDP-DG(14:0/18:0); Coenzyme A; Cytidine monophosphate; Cytidine triphosphate; Dihydroxyacetone phosphate; Eicosatrienoyl-CoA; Glycerol 3-phosphate; Hydrogen Ion; NAD; NADH; PG(16:0/16:0); Phosphate; Pyrophosphate; Stearoyl-CoA; Water

Summary:
Cardiolipin (CL) is an important component of the inner mitochondrial membrane where it constitutes about 20% of the total lipid composition. It is essential for the optimal function of numerous enzymes that are involved in mitochondrial energy metabolism (Wikipedia). Cardiolipin biosynthesis occurs mainly in the mitochondria, but there also exists an alternative synthesis route for CDP-diacylglycerol that takes place in the endoplasmic reticulum. This second route may supplement this pathway. All membrane-localized enzymes are coloured dark green in the image. First, dihydroxyacetone phosphate (or glycerone phosphate) from glycolysis is used by the cytosolic enzyme glycerol-3-phosphate dehydrogenase [NAD(+)] to synthesize sn-glycerol 3-phosphate. Second, the mitochondrial outer membrane enzyme glycerol-3-phosphate acyltransferase esterifies an acyl-group to the sn-1 position of sn-glycerol 3-phosphate to form 1-acyl-sn-glycerol 3-phosphate (lysophosphatidic acid or LPA). Third, the enzyme 1-acyl-sn-glycerol-3-phosphate acyltransferase converts LPA into phosphatidic acid (PA or 1,2-diacyl-sn-glycerol 3-phosphate) by esterifying an acyl-group to the sn-2 position of the glycerol backbone. PA is then transferred to the inner mitochondrial membrane to continue cardiolipin synthesis. Fourth, magnesium-dependent phosphatidate cytidylyltransferase catalyzes the conversion of PA into CDP-diacylglycerol. Fifth, CDP-diacylglycerol--glycerol-3-phosphate 3-phosphatidyltransferase synthesizes phosphatidylglycerophosphate (PGP). Sixth, phosphatidylglycerophosphatase and protein-tyrosine phosphatase dephosphorylates PGP to form phosphatidylglycerol (PG). Last, cardiolipin synthase catalyzes the synthesis of cardiolipin by transferring a phosphatidyl group from a second CDP-diacylglycerol to PG. It requires a divalent metal cation cofactor.

References:
PMID 16678169, PMID 21173190, PMID 22409430, PMID 18238778, PMID 24549054, PMID 7772607, PMID 14702039, PMID 17974005